A KEGG organism pathway
Organism: Colwellia sp. PAMC 20917 (Prokaryotes > Bacteria > other Gammaproteobacteria > Colwellia)
Genes are placed on KEGG's reference pathway by orthology. The organism may not use every step.

[Reaction sequence 1]
1) D-Erythrose 4-phosphate <=> 4-Phospho-D-erythronate. D-Erythrose 4-phosphate + NAD+ + H2O <=> 4-Phospho-D-erythronate + NADH + H+ (R01825, EC 1.2.1.72). Catalysed by D-erythrose 4-phosphate dehydrogenase: gapA (A3Q34_07480).
2) 4-Phospho-D-erythronate <=> 2-Oxo-3-hydroxy-4-phosphobutanoate. 4-Phospho-D-erythronate + NAD+ <=> 2-Oxo-3-hydroxy-4-phosphobutanoate + NADH + H+ (R04210, EC 1.1.1.290). Catalysed by erythronate-4-phosphate dehydrogenase: A3Q34_04615.
3) 2-Oxo-3-hydroxy-4-phosphobutanoate <=> O-Phospho-4-hydroxy-L-threonine. O-Phospho-4-hydroxy-L-threonine + 2-Oxoglutarate <=> 2-Oxo-3-hydroxy-4-phosphobutanoate + L-Glutamate (R05085, EC 2.6.1.52). Catalysed by phosphoserine aminotransferase: A3Q34_02055.
4) O-Phospho-4-hydroxy-L-threonine => 2-Amino-3-oxo-4-phosphonooxybutyrate. O-Phospho-4-hydroxy-L-threonine + NAD+ <=> 2-Amino-3-oxo-4-phosphonooxybutyrate + NADH + H+ (R05681, EC 1.1.1.262). Catalysed by 4-hydroxythreonine-4-phosphate dehydrogenase: A3Q34_13020.
5) 2-Amino-3-oxo-4-phosphonooxybutyrate => 3-Amino-2-oxopropyl phosphate. 2-Amino-3-oxo-4-phosphonooxybutyrate <=> 3-Amino-2-oxopropyl phosphate + CO2 (R07406, EC 1.1.1.262). Catalysed by 4-hydroxythreonine-4-phosphate dehydrogenase: A3Q34_13020.
6) 3-Amino-2-oxopropyl phosphate => Pyridoxine phosphate. 3-Amino-2-oxopropyl phosphate + 1-Deoxy-D-xylulose 5-phosphate <=> Pyridoxine phosphate + Orthophosphate + 2 H2O (R05838, EC 2.6.99.2). Catalysed by pyridoxine 5-phosphate synthase: A3Q34_07115.
7) Pyridoxine phosphate => Pyridoxal phosphate. Pyridoxine phosphate + Oxygen <=> Hydrogen peroxide + Pyridoxal phosphate (R00278, EC 1.4.3.5). Catalysed by pyridoxamine 5'-phosphate oxidase: A3Q34_05975.

[Further reactions]
  O-Phospho-4-hydroxy-L-threonine => 4-Hydroxy-L-threonine. O-Phospho-4-hydroxy-L-threonine + H2O <=> 4-Hydroxy-L-threonine + Orthophosphate (R05086, EC 4.2.3.1). Catalysed by threonine synthase: A3Q34_07735.
  Pyridoxine <=> Pyridoxal. Pyridoxine + Oxygen <=> Pyridoxal + Hydrogen peroxide (R01711, EC 1.4.3.5). Catalysed by pyridoxamine 5'-phosphate oxidase: A3Q34_05975.
  Pyridoxamine phosphate => Pyridoxal phosphate. Pyridoxamine phosphate + H2O + Oxygen <=> Pyridoxal phosphate + Ammonia + Hydrogen peroxide (R00277, EC 1.4.3.5). Catalysed by pyridoxamine 5'-phosphate oxidase: A3Q34_05975.
  Pyridoxamine <=> Pyridoxal. Pyridoxamine + H2O + Oxygen <=> Pyridoxal + Ammonia + Hydrogen peroxide (R01710, EC 1.4.3.5). Catalysed by pyridoxamine 5'-phosphate oxidase: A3Q34_05975.

The pathway described above: Vitamin B6 metabolism - Colwellia sp. PAMC 20917
KEGG pathway coz00750
Class: Metabolism > Metabolism of cofactors and vitamins

[Modules complete in this genome]
  Pyridoxal phosphate biosynthesis, erythrose-4P => pyridoxal-P (M00124)
